AGORA2 Clostridium clostridioforme CM201: Exchange/demand reaction
Organism: Clostridium clostridioforme CM201
497 reactions and 119 genes.

1. Demand for ATP, Cytosolic
   ATP + H2O -> ADP + H+ + phosphate  (cytosol)

2. DNA replication
   -> DNA replication  (cytosol)
   Genes: (g.32465.CDS.2540 or g.32465.CDS.3470 or g.32465.CDS.3790) and unknown gene and (g.32465.CDS.2090 or g.32465.CDS.5246) and (g.32465.CDS.1509 or g.32465.CDS.3689) and (g.32465.CDS.3439 or g.32465.CDS.1284) and g.32465.CDS.927 and g.32465.CDS.939 and g.32465.CDS.942 and (g.32465.CDS.2214 or g.32465.CDS.2401 or g.32465.CDS.5100 or g.32465.CDS.2302) and g.32465.CDS.3330 and g.32465.CDS.617 and g.32465.CDS.295 and unknown gene and (g.32465.CDS.1871 or g.32465.CDS.3841) and g.32465.CDS.5090 and (g.32465.CDS.3303 or g.32465.CDS.2941 or g.32465.CDS.5417 or g.32465.CDS.2440) and unknown gene and g.32465.CDS.1315 and g.32465.CDS.1195 and g.32465.CDS.4404 and g.32465.CDS.3042 and g.32465.CDS.1834 and (g.32465.CDS.5547 or g.32465.CDS.5802)

3. Protein biosynthesis
   -> Protein biosynthesis  (cytosol)
   Genes: unknown gene and g.32465.CDS.3131 and g.32465.CDS.2792 and g.32465.CDS.4634 and g.32465.CDS.2236 and g.32465.CDS.3629 and unknown gene and g.32465.CDS.2672 and g.32465.CDS.2324 and g.32465.CDS.5763 and g.32465.CDS.2530 and g.32465.CDS.1860 and g.32465.CDS.2075 and g.32465.CDS.609 and g.32465.CDS.2641 and g.32465.CDS.2520 and g.32465.CDS.2211 and g.32465.CDS.2870 and g.32465.CDS.1943 and g.32465.CDS.2433 and g.32465.CDS.2187 and g.32465.CDS.2085 and g.32465.CDS.3736 and unknown gene and g.32465.CDS.4930 and g.32465.CDS.2765 and g.32465.CDS.3326 and g.32465.CDS.1744 and g.32465.CDS.2562 and g.32465.CDS.2207 and g.32465.CDS.2208 and g.32465.CDS.18 and g.32465.CDS.1699 and g.32465.CDS.2536 and unknown gene and g.32465.CDS.1836 and g.32465.CDS.2078 and g.32465.CDS.1770 and g.32465.CDS.2320 and g.32465.CDS.4443 and g.32465.CDS.2730 and g.32465.CDS.3472 and g.32465.CDS.2503 and g.32465.CDS.2771 and g.32465.CDS.4330 and unknown gene and (g.32465.CDS.1825 or g.32465.CDS.1824) and g.32465.CDS.2837 and g.32465.CDS.1910 and g.32465.CDS.2660 and g.32465.CDS.3765 and g.32465.CDS.3378 and unknown gene and g.32465.CDS.1465 and g.32465.CDS.2739 and (g.32465.CDS.5632 or g.32465.CDS.2738) and g.32465.CDS.2057 and g.32465.CDS.752 and g.32465.CDS.4815 and (g.32465.CDS.4786 or g.32465.CDS.1011) and g.32465.CDS.3687 and g.32465.CDS.3224 and g.32465.CDS.5288 and g.32465.CDS.5278 and g.32465.CDS.1424 and g.32465.CDS.4622 and g.32465.CDS.5689 and g.32465.CDS.2192 and g.32465.CDS.5541 and g.32465.CDS.2663 and g.32465.CDS.1961 and g.32465.CDS.3632 and g.32465.CDS.2046 and g.32465.CDS.2396 and unknown gene and g.32465.CDS.1773 and g.32465.CDS.4563

4. RNA transcription
   -> RNA transcription  (cytosol)
   Genes: g.32465.CDS.5548 and g.32465.CDS.1674 and g.32465.CDS.2608 and g.32465.CDS.2743 and unknown genes and g.32465.CDS.717 and g.32465.CDS.336 and (g.32465.CDS.2718 or g.32465.CDS.3215 or g.32465.CDS.2604 or g.32465.CDS.2012) and unknown gene and g.32465.CDS.3302 and g.32465.CDS.1585 and g.32465.CDS.5342

Boundary reactions, cytosol, leaves the system: 5-Methylthio-D-ribose; Hydroquinone; Sodium; L-homocysteine; teichuronic acid (GlcA + GalNac, 45 repeating unit).

Boundary reactions, cytosol, both ways: 4,5-dihydroxy-2,3-pentanedione; Produced biomass; Peptidoglycan polymer (n-1 subunits).

Boundary reactions, extracellular space, both ways: 1-hydroxy S-ibuprofen; 1-hydroxy S-ibuprofen-glucuronide; 1-OH-midazolam-glucuronide; 1-OH-midazolam; meso-2,6-Diaminoheptanedioate; 2-Dehydro-3-deoxy-D-gluconate; 2-hydroxy-atorvastatin-acid / ortho-hydroxy-atorvastatin acid; 2-hydroxy-atorvastatin-acyl-glucuronide; 2-hydroxy-atorvastatin-lactone / ortho-hydroxy-atorvastatin lactone; 2-hydroxy-atorvastatin-lactone-glucuronide; 2-hydroxy-S-ibuprofen; 2-hydroxy S-ibuprofen-glucuronide; 2-Hydroxycarbamazepine; 2-Hydroxy Carbamazepine Glucuronide; 2-Hydroxymetronidazole; 2-Hydroxymetronidazole Glucuronide; 3-hydroxy S-ibuprofen; 3-hydroxy S-ibuprofen-glucuronide; 3-methoxy-acetaminophen; 3-methyl-2-oxopentanoate; 3-Hydroxycarbamazepine; 3-Hydroxy Carbamazepine Glucuronide; 3-Hydroxydesloratadine; 3-Hydroxydesloratadine Glucuronide; 3-Hydroxy N-Desethylamiodarone (3-Hydroxy_MDEA) (M8); 3-Hydroxy N-Desethylamiodarone Glucuronide (3-Hydroxy_MDEA_Glc) (M15); 3-Hydroxymorphinan; 3-Hydroxymorphinan O-Glucuronide; 4-Amino-5-hydroxymethyl-2-methylpyrimidine; 4-Dehydroxytempol; 4-Dehydroxytempol 1-O-Glucuronide; 4-OH-midazolam-glucuronide; 4-Hydroxydiclofenac; 4-Hydroxydiclofenac Glucuronide; 4-Hydroxybenzyl Ketoprofen; 4-Hydroxybenzyl Ketoprofen Glucuronide; 4-Hydroxy Levamisole (M1); 4-Hydroxy Levamisole Glucuronide; 4-Hydroxymethamphetamine; 4-Hydroxymethamphetamine Glucuronide; 4-Hydroxypropanolol; 4-Hydroxypropranolol Glucuronide; 4-Hydroxytriazolam; 4-Hydroxy Triazolam Glucuronide; 4-Hydroxyvoriconazole; 4-Hydroxyvoriconazole Glucuronide; 4-OH-midazolam; 5-Hydroxy-Sulfapyridine; 5-Hydroxy-Sulfapyridine-O-Glucuronide; 5-hydroxy-fluvastatin; 5-hydroxy-fluvastatin-glucuronide; 6-beta-OH-gliclazide; 6-beta-OH-gliclazide-glucuronide; 6-hydroxy-fluvastatin; 6-hydroxy-fluvastatin-glucuronide; 7-Aminoclonazepam; 7-beta-OH-gliclazide; 7-beta-OH-gliclazide-glucuronide; 7-hydroxy-Efavirenz; 7-hydroxy-Efavirenz Glucuronide; 8,14-Dihydroxyefavirenz; 8,14-Dihydroxyefavirenz Glucuronide; 8-hydroxy-Efavirenz; 8-hydroxy-Efavirenz Glucuronide; chenodeoxycholate; Citrate-Mg; L-cysteate(1-); L-kynurenine; N-Hydroxylated Phenacetin; N-Hydroxylated Phenacetin Glucuronide; R-6-Hydroxywarfarin; R-6-Hydroxywarfarin Glucuronate; R-7-Hydroxywarfarin; R-7-Hydroxy Warfarin Glucuronate; R-8-Hydroxywarfarin; R-8-Hydroxywarfarin Glucuronate; S-4-Hydroxywarfarin; S-4-Hydroxywarfarin Glucuronate; S-6-Hydroxywarfarin; S-6-Hydroxywarfarin Glucuronate; Acetate; Acetyl 4-Aminobenzoylglycine; Acetyl 4-Aminobenzoylglycine Glucuronide; Acetaldehyde; N-acetyl-D-glucosamine; acetaminophen/ paracetamol; Acetaminophen Glucuronide; Acetaminophen glucuronide; Adenosine; Adenosylcobalamin; L-alanyl-L-aspartate; L-alanyl-L-glutamine; L-alanyl-L-glutamate; L-alanylglycine; L-alanyl-L-histidine; L-alanyl-L-leucine; L-alanyl-L-threonine; Allantoin; 4-Hydroxyalprazolam; 4-Hydroxyalprazolam Glucuronide; Alpha-Hydroxyalprazolam; Alpha-Hydroxyalprazolam Glucuronide; Desmethylalfentanil (AM14); Desmethylalfentanil Glucuronide (AM14 Glucuronide); AM1c (cyclosporine); AM1c-glucuronide (cyclosporine); N-(4-Hydroxyphenyl)Propanamide (AM5); N-(4-Hydroxyphenyl)Propanamide Glucuronide (AM5 Glucuronide); Desmethylnoralfentanil (AM6); Desmethylnoralfentanil Glucuronide (AM6 Glucuronide); Amiodarone; Carboxylamiodarone (M12); Carboxylamiodarone Glucuronide (M19); Amiodarone Glucuronide (M16); 4-Aminobenzoylglycine; 4-Aminobenzoylglycine Glucuronide; Oxidation Product Of M3 M6; Amantadine M6 Glucuronide; 7-Amino Nitrozepam; L-arabinose; Arbutin; Arsenobetaine; atorvastatin-acid; atorvastatin-acyl-glucuronide / G2; atorvastatin-ether-glucuronide -G1; atorvastatin-lactone; atorvastatin-lactone-ether-glucuronide / G3; (Bis-(P-Hydroxyphenyl)-Pyridyl-2-Methane; Bis-(P-Hydroxy-Phenyl)-Pyridyl-2-Methane Glucuronide; BILR 355; BILR M10; BILR M12; BILR M14; BILR M15; BILR M16; BILR M7; Bosentan; Bosentan Glucuronide; Biotin; Butyrate; butanesulfonate; benzoate; Benzoic Acid Glucuronide; calcium(2+); S-carboxy ibuprofen; S-carboxy ibuprofen glucuronide; Cob(I)alamin; Cob(II)alamin; Carbamazepine; Carbamazepine Glucuronide.

Boundary reactions, extracellular space, both ways: Cadmium; CD6168; CD6168 Glucuronide; cellobiose; L-cysteinylglycine; Chloramphenicol; Chloramphenicol 3-Glucuronide; Choline; Cholate; Citrate; Chloride; Celecoxib; Carboxycelecoxib; Carboxycelecoxib Glucuronide; Celecoxib Glucuronide; Clopidogrel Carboxylic Acid; Clopidogrel Acyl-Beta-D-Glucuronide; Carbon dioxide; Co2+; chromate; cerivastatin-M1; cerivastatin-M23; cytosine; Cu2+; cerivastatin-M1-glucuronide; cerivastatin-M23-glucuronide; Cytidine; Clonazepam; Deaminated Amiodarone (M5); Deaminated Amiodarone Glucuronide (M14); 2-deoxyadenosine; Diclofenac; Diclofenac Acyl Glucuronide; Deoxycytidine; Di-N-Desethylamiodarone (DDEA); Di-N-Desethylamiodarone Glucuronide Conjugate (DDEA_Glc); Desmethylastemizole; Desmethylastemozole Glucuronide; Dextrin; Gemcitabine; 2,2-Difluorodeoxyuridine; glycochenodeoxycholate; Deoxyguanosine; Digoxin; Digoxin 16-Glucuronide; Deoxyinosine; Deleobuvir; Deleobuvir Glucuronide; 5-O-Desmethyl Donepezil; 6-O-Desmethyldonepezil; Donepezil Metabolite M11; Donepezil Metabolite M12; Donepezil Metabolite M13; Donepezil Metabolite M14; Donepezil Metabolite M9; Etravarine Dihydroxylated (M4, M5, M6); Etravarine Dihydroxylated Glucuronide; Dihydroxyvoriconazole; Dihydroxyvoriconazole Glucuronide; 2-deoxy-D-ribose; Deoxyuridine; Dextrorphan; Dextrorphan O-Glucuronide; Efavirenz; Efavirenz Glucuronide; Eltrombopag; Eltrombopag Glucuronide (M2); Eltrombopag M3 (Glucuronide Conjugate); Eltrombopag M4 (Glucuronide Conjugate); Estradiol c; Estriol c; Estrone cytosol; ethanesulfonate; Ethanol; Ezetimibe; Ezetimibe Glucuronide; Fe2+; Fe3+; Folate; Formate; D-Fructose; Fumarate; fluvastatin; fluvstatin-glucuronide; des-isopropyl-dihydro-fluvastatin-tetranor; des-isopropyl-dihydro-fluvastatin-tetranor-glucuronide; D-Galactose; galactitol; D-Glucosamine; glycocholate; glucuronide-conjugate of 3-methoxy-acetaminophen; D-glucose; D-glucuronate; L-glutamine; Galantamine; Galantamine Glucuronide; L-glutamate; Glycine; Glycyl-L-asparagine; Glycyl-L-aspartate; glycine betaine; Glycerol; Glycerol 3-phosphate; Gly-Cys; Glycyl-L-glutamine; Glycyl-L-glutamate; Glycylleucine; Glycyl-L-methionine; Glycylphenylalanine; Glycylproline; Glycyl-L-tyrosine; Gemfibrozil; Gemfibrozil 1-O-Beta-Glucuronide; Gemfibrozil M1 (4-Ring Hydroxylated Metabolite); Gemfibrozil M2 (Benzyl Alcohol Metabolite); Gemfibrozil M3 (Benzoic Acid Metabolite); M3 Glucuronide; M2 Glucuronide; M1 Glucuronide; glucuronide-thiomethyl-acetaminophen conjugate; Guanine; proton; Hydrogen; Water; hexanesulfonate; Hg2+; Hesperetin; Hesperetin 3,7-Diglucuronide; Hesperetin 3-O-Glucuronide (Aglycone Of Hesperidin); Hesperetin 3-O-Sulfate; Hesperetin 3-O-Glucuronide 7-Sulfate; Hesperetin 7-O-Glucuronide (Aglycone Of Hesperidin); Hesperetin 7-O-Sulfate; Hesperetin 7-O-Glucuronide 3-Sulfate; Hypoxanthine; ibuprofen-S; ibuprofen acyl glucuronide; L-isoleucine; Indomethacin; Indomethacin Glucuronide; Inosine; Indinavir; Indanyl Glucuronide M1; Isethionic acid; Isosorbide 5-Mononitrate; Isosorbide 5-Mononitrate 2-Beta-D-Glucuronide; potassium; Ketoprofen (2-(3-Benzoylphenyl)Propionic Acid); Ketoprofen Glucuronide; D-lactate.

Boundary reactions, extracellular space, both ways: L-lactate; Lactulose; Lactose; L-leucine; Losartan-E3174/ losartan-M6; Losartan; Losartan-N1-glucuronide; Losartan-M4 (glucuronide derivative); Losartan-N2-glucuronide / Losartan-M7; L-lysine; Maltose; Maltohexaose; maltotriose; D-Mannose; mannotriose (beta-1,4); Midazolam; Midazolam Glucuronide; Midazolam-Glucuronide; Melibiose; D-Methionine; L-methionine; L-methionyl-L-alanine; L-Methionine Sulfoxide; magnesium; Misonidazole; Misonidazole Glucuronide; Mn2+; D-Mannitol; 3-(n-Morpholino)Propanesulfonic Acid; Menaquinone 7; Morphine; Morphine 3-Glucuronide; Morphine 6-Glucuronide; methanesulfonate; Metronidazole; Metronidazole Beta-D-Glucuronide; Sodium; Nitrosochloramphenicol; Ammonium; NMN; Nitrate; Nisoldipine (M5); Nisoldipine (M5) Glucuronide; Norverapamil; Norverapamil Glucuronide; Nitrazepam, Benzalin, Neozepam; O2; octadecanoate (n-C18:0); O-Desmethylepigalantamine; O-Desmethylepigalantamine Glucuronide; O-Desmethylgalantamine; O-Desmethylgalantamine Glucuronide; Etravarine Monohydroxylated (M1, M2, M3); Etravarine Monohydroxylated Glucuronide (M7); P-Hydroxyphenobarbital; Phenobarbital O-Glucuronide; Ornithine; Lead; p-Cresol; L-phenylalanine; Protoheme; p-hydroxyphenylpropionic acid; 3-(3-Hydroxyphenyl)Propionate Glucuronide; Phenacetin Glucuronide; hydrogenphosphate; (R)-Pantothenate; Diphosphate; L-proline; Probenecid; Probenecid Acyl Beta-D-Glucuronide; Prontosil; Prontosil Glucuronide; Propranolol; Propranolol Glucuronide; Paroxetine Mi; Paroxetine Mii; Paroxetine Mii Glucuronide; Paroxetine Mi Glucuronide; Putrescine; pitavastatin; pitavastatin-glucuronide; pravastatin; pravastatin glucuronide; Pyridoxamine; Pyridoxal; Pyridoxine; R406; Lactam N-Glucuronide Of R406; R529; Glucuronide R529; Regorafenib; Repaglinide; Repaglinide Acyl-Beta-D-Glucuronide; D-ribose; Riboflavin; SKF 104557 (N-Despropyl Ropinirole); SKF 104557 Carbamyl Glucuronide; SKF 96990; SKF 96990 Glucuronide; Hydroxy Ropinirole; SKF 89124 Glucuronide; rosuvastatin; rosuvastatin-glucuronide; Salicin; Sb-611855 (Intermediate Of M3); Sb_Y (Intermediate Of M4); D-glucitol; SCH 488128; SCH 57871; SCH 57871 Glucuronide; Nw 1689 (N-Dealkylated Safinamide); Nw 1689 Acyl Glucuronide; Sulfathiazole; Sulfathiazole Glucuronide; Siroheme; simvastatin-acyl-glucuronide; 2-Sulfamoylacetylphenol; 2-Sulfamoylacetylphenol Glucuronide; simvastatin dihydroxy acid form; SN-38; SN38 glucuronide; sulfate; Spermidine; Sulfinpyrazone; Sulfinpyrazone Glucuronide; Sulfinpyrazone Sulfone; Sulfinpyrazone Sulfone Glucuronide; Sitagliptin; Sitagliptin M3 (Ether Glucuronide Conjugate Of A Hydroxylated Derivative); Sitagliptin M4 (N-Carbomyl Glucuronide Conjugate); Stachyose; Succinate; Sucrose; sulfoacetate; N-(2-Methyl-3-Chlorophenyl)-Anthranilic Acid; Taurine; taurocholate; taurochenodeoxycholate; Troglitazone; Troglitazone Glucuronide; Thiamin; L-threonine; thiomethyl-sulphoxide-conjugate-acetaminophen; Thymidine; Tolfenamic Acid; Tolfenamic Acid 1A; Tolfenamic Acid 1B; Tolfenamic Acid 1X; Tolfenamic Acid 2; Tolfenamic Acid 2A.

Boundary reactions, extracellular space, both ways: Tolfenamic Acid 3; Tolfenamic Acid 4; N-(2-Hydroxymethyl-3-Chlorophenyl)-Anthranilic Acid; N-(2-Hydroxymethyl-3-Chloro-4-Hydroxyphenyl)-Anthranilic Acid; N-(2-Formyl-3-Chlorophenyl) Anthranilic Acid; N-(2-Methyl-3- Chloro-4-Hydroxyphenyl)-Anthranilic Acid; Tolfenamic Acid M4A; N-(2-Methyl-3-Chloro-5-Hydroxyphenyl)-Anthranilic Acid; Tolfenamic Acid M5A; Tolfenamic Acid M5B; N-(2-Carboxy-3-Chlorophenyl)-Anthranilic Acid; N-(2-Methyl-3-Chloro-4-Metoxyphenyl)-Anthranilic Acid; Telmisartan; Telmisartan Glucuronide; trimethylamine; thiomethyl-conjugate-acetaminophen; Tolcapone; Tolcapone N-Acetyl Amino Metabolite; Tolcapone N-Acetyl Amino Glucuronide; Tolcapone Amine Derivative; Tolcapone Amine Glucuronide; Tolcapone 3-Beta-D-Glucuronide; Tempol 1-O-Glucuronide And 4-O-Glucoside; Tempol 4-O-Glucoside; Tempol 4-O-Glucuronide; Tempol Hydroxylamine; Trehalose; thiomethyl-sulphoxide-acetaminophen-glucuronide; uracil; Urea; Uridine; L-valine; Xanthine; aldehydo-D-xylose; Zinc.

Genes: g.32465.CDS.2540, g.32465.CDS.3470, g.32465.CDS.3790, g.32465.CDS.2090, g.32465.CDS.5246, g.32465.CDS.1509, g.32465.CDS.3689, g.32465.CDS.3439, g.32465.CDS.1284, g.32465.CDS.927, g.32465.CDS.939, g.32465.CDS.942, g.32465.CDS.2214, g.32465.CDS.2401, g.32465.CDS.5100, g.32465.CDS.2302, g.32465.CDS.3330, g.32465.CDS.617, g.32465.CDS.295, g.32465.CDS.1871, g.32465.CDS.3841, g.32465.CDS.5090, g.32465.CDS.3303, g.32465.CDS.2941, g.32465.CDS.5417, g.32465.CDS.2440, g.32465.CDS.1315, g.32465.CDS.1195, g.32465.CDS.4404, g.32465.CDS.3042, g.32465.CDS.1834, g.32465.CDS.5547, g.32465.CDS.5802, g.32465.CDS.3131, g.32465.CDS.2792, g.32465.CDS.4634, g.32465.CDS.2236, g.32465.CDS.3629, g.32465.CDS.2672, g.32465.CDS.2324, g.32465.CDS.5763, g.32465.CDS.2530, g.32465.CDS.1860, g.32465.CDS.2075, g.32465.CDS.609, g.32465.CDS.2641, g.32465.CDS.2520, g.32465.CDS.2211, g.32465.CDS.2870, g.32465.CDS.1943, g.32465.CDS.2433, g.32465.CDS.2187, g.32465.CDS.2085, g.32465.CDS.3736, g.32465.CDS.4930, g.32465.CDS.2765, g.32465.CDS.3326, g.32465.CDS.1744, g.32465.CDS.2562, g.32465.CDS.2207, g.32465.CDS.2208, g.32465.CDS.18, g.32465.CDS.1699, g.32465.CDS.2536, g.32465.CDS.1836, g.32465.CDS.2078, g.32465.CDS.1770, g.32465.CDS.2320, g.32465.CDS.4443, g.32465.CDS.2730, g.32465.CDS.3472, g.32465.CDS.2503, g.32465.CDS.2771, g.32465.CDS.4330, g.32465.CDS.1825, g.32465.CDS.1824, g.32465.CDS.2837, g.32465.CDS.1910, g.32465.CDS.2660, g.32465.CDS.3765, g.32465.CDS.3378, g.32465.CDS.1465, g.32465.CDS.2739, g.32465.CDS.5632, g.32465.CDS.2738, g.32465.CDS.2057, g.32465.CDS.752, g.32465.CDS.4815, g.32465.CDS.4786, g.32465.CDS.1011, g.32465.CDS.3687, g.32465.CDS.3224, g.32465.CDS.5288, g.32465.CDS.5278, g.32465.CDS.1424, g.32465.CDS.4622, g.32465.CDS.5689, g.32465.CDS.2192, g.32465.CDS.5541, g.32465.CDS.2663, g.32465.CDS.1961, g.32465.CDS.3632, g.32465.CDS.2046, g.32465.CDS.2396, g.32465.CDS.1773, g.32465.CDS.4563, g.32465.CDS.5548, g.32465.CDS.1674, g.32465.CDS.2608, g.32465.CDS.2743, g.32465.CDS.717, g.32465.CDS.336, g.32465.CDS.2718, g.32465.CDS.3215, g.32465.CDS.2604, g.32465.CDS.2012, g.32465.CDS.3302, g.32465.CDS.1585, g.32465.CDS.5342